# Biosynthesis of amino acids - Rubinisphaera brasiliensis
KEGG pathway pbs01230
Organism: Rubinisphaera brasiliensis (Prokaryotes > Bacteria > Planctomycetota > Rubinisphaera)
Genes are placed on KEGG's reference pathway by orthology. The organism may not use every step.
Class: Pathway map

[Valine/isoleucine biosynthesis, pyruvate => valine / 2-oxobutanoate => isoleucine (module M00019, complete in this genome)]
Step 1: Pyruvate => (S)-2-Acetolactate. (S)-2-Acetolactate + CO2 <=> 2 Pyruvate (R00226, EC 2.2.1.6). Catalysed by acetolactate synthase I/II/III large subunit: Plabr_2340; acetolactate synthase I/III small subunit: Plabr_3489.
Step 2: (S)-2-Acetolactate <=> 3-Hydroxy-3-methyl-2-oxobutanoic acid (R05071, EC 1.1.1.86). Catalysed by ketol-acid reductoisomerase: Plabr_3490.
Step 3: 3-Hydroxy-3-methyl-2-oxobutanoic acid => (R)-2,3-Dihydroxy-3-methylbutanoate. (R)-2,3-Dihydroxy-3-methylbutanoate + NADP+ <=> 3-Hydroxy-3-methyl-2-oxobutanoic acid + NADPH + H+ (R04440, EC 1.1.1.86). Catalysed by ketol-acid reductoisomerase: Plabr_3490.
- Alternative to steps 2-3: (S)-2-Acetolactate => (R)-2,3-Dihydroxy-3-methylbutanoate. (R)-2,3-Dihydroxy-3-methylbutanoate + NADP+ <=> (S)-2-Acetolactate + NADPH + H+ (R04439, EC 1.1.1.86). Catalysed by ketol-acid reductoisomerase: Plabr_3490.
Step 4: (R)-2,3-Dihydroxy-3-methylbutanoate => 3-Methyl-2-oxobutanoic acid. (R)-2,3-Dihydroxy-3-methylbutanoate <=> 3-Methyl-2-oxobutanoic acid + H2O (R04441, EC 4.2.1.9). Catalysed by dihydroxy-acid dehydratase: Plabr_0019, Plabr_3496.
Step 5: 3-Methyl-2-oxobutanoic acid <=> L-Valine. L-Valine + 2-Oxoglutarate <=> 3-Methyl-2-oxobutanoic acid + L-Glutamate (R01214, EC 2.6.1.42). Catalysed by branched-chain amino acid aminotransferase: Plabr_2136, Plabr_3516.
Step 6: New starting compound: 2-Oxobutanoate => (S)-2-Aceto-2-hydroxybutanoate. Pyruvate + 2-Oxobutanoate <=> (S)-2-Aceto-2-hydroxybutanoate + CO2 (R08648, EC 2.2.1.6). Catalysed by acetolactate synthase I/II/III large subunit: Plabr_2340; acetolactate synthase I/III small subunit: Plabr_3489.
Step 7: (S)-2-Aceto-2-hydroxybutanoate <=> (R)-3-Hydroxy-3-methyl-2-oxopentanoate (R05069, EC 1.1.1.86). Catalysed by ketol-acid reductoisomerase: Plabr_3490.
Step 8: (R)-3-Hydroxy-3-methyl-2-oxopentanoate => (R)-2,3-Dihydroxy-3-methylpentanoate. (R)-2,3-Dihydroxy-3-methylpentanoate + NADP+ <=> (R)-3-Hydroxy-3-methyl-2-oxopentanoate + NADPH + H+ (R05068, EC 1.1.1.86). Catalysed by ketol-acid reductoisomerase: Plabr_3490.
Step 9: (R)-2,3-Dihydroxy-3-methylpentanoate => (S)-3-Methyl-2-oxopentanoic acid. (R)-2,3-Dihydroxy-3-methylpentanoate <=> (S)-3-Methyl-2-oxopentanoic acid + H2O (R05070, EC 4.2.1.9). Catalysed by dihydroxy-acid dehydratase: Plabr_0019, Plabr_3496.
Step 10: (S)-3-Methyl-2-oxopentanoic acid <=> L-Isoleucine. L-Isoleucine + 2-Oxoglutarate <=> (S)-3-Methyl-2-oxopentanoic acid + L-Glutamate (R02199, EC 2.6.1.42). Catalysed by branched-chain amino acid aminotransferase: Plabr_2136, Plabr_3516.

[Lysine biosynthesis, DAP aminotransferase pathway, aspartate => lysine (module M00527, complete in this genome)]
Step 1: L-Aspartate => 4-Phospho-L-aspartate. ATP + L-Aspartate <=> ADP + 4-Phospho-L-aspartate (R00480, EC 2.7.2.4). Catalysed by aspartate kinase: Plabr_3561.
Step 2: 4-Phospho-L-aspartate => L-Aspartate 4-semialdehyde. L-Aspartate 4-semialdehyde + Orthophosphate + NADP+ <=> 4-Phospho-L-aspartate + NADPH + H+ (R02291, EC 1.2.1.11). Catalysed by aspartate-semialdehyde dehydrogenase: Plabr_3483.
Step 3: L-Aspartate 4-semialdehyde => (2S,4S)-4-Hydroxy-2,3,4,5-tetrahydrodipicolinate. L-Aspartate 4-semialdehyde + Pyruvate <=> (2S,4S)-4-Hydroxy-2,3,4,5-tetrahydrodipicolinate + H2O (R10147, EC 4.3.3.7). Catalysed by 4-hydroxy-tetrahydrodipicolinate synthase: Plabr_2409.
Step 4: (2S,4S)-4-Hydroxy-2,3,4,5-tetrahydrodipicolinate => 2,3,4,5-Tetrahydrodipicolinate. 2,3,4,5-Tetrahydrodipicolinate + NAD+ + H2O <=> (2S,4S)-4-Hydroxy-2,3,4,5-tetrahydrodipicolinate + NADH + H+ (R04198, EC 1.17.1.8). Catalysed by 4-hydroxy-tetrahydrodipicolinate reductase: Plabr_3522. Alternatively: 2,3,4,5-Tetrahydrodipicolinate + NADP+ + H2O <=> (2S,4S)-4-Hydroxy-2,3,4,5-tetrahydrodipicolinate + NADPH + H+ (R04199, EC 1.17.1.8). Catalysed by 4-hydroxy-tetrahydrodipicolinate reductase: Plabr_3522.
Step 5: 2,3,4,5-Tetrahydrodipicolinate => LL-2,6-Diaminoheptanedioate. LL-2,6-Diaminoheptanedioate + 2-Oxoglutarate <=> 2,3,4,5-Tetrahydrodipicolinate + L-Glutamate + H2O (R07613, EC 2.6.1.83). Catalysed by LL-diaminopimelate aminotransferase: Plabr_2004.
Step 6: LL-2,6-Diaminoheptanedioate <=> meso-2,6-Diaminoheptanedioate (R02735, EC 5.1.1.7). Catalysed by diaminopimelate epimerase: Plabr_4638.
Step 7: meso-2,6-Diaminoheptanedioate => L-Lysine. meso-2,6-Diaminoheptanedioate <=> L-Lysine + CO2 (R00451, EC 4.1.1.20). Catalysed by diaminopimelate decarboxylase: Plabr_4728.

[Shikimate pathway, phosphoenolpyruvate + erythrose-4P => chorismate (module M00022, complete in this genome)]
Step 1: Phosphoenolpyruvate + D-Erythrose 4-phosphate => 2-Dehydro-3-deoxy-D-arabino-heptonate 7-phosphate. Phosphoenolpyruvate + D-Erythrose 4-phosphate + H2O <=> 2-Dehydro-3-deoxy-D-arabino-heptonate 7-phosphate + Orthophosphate (R01826, EC 2.5.1.54). Catalysed by 3-deoxy-7-phosphoheptulonate synthase: Plabr_2172, Plabr_4355.
Step 2: 2-Dehydro-3-deoxy-D-arabino-heptonate 7-phosphate => 3-Dehydroquinate. 2-Dehydro-3-deoxy-D-arabino-heptonate 7-phosphate <=> 3-Dehydroquinate + Orthophosphate (R03083, EC 4.2.3.4). Catalysed by 3-dehydroquinate synthase: Plabr_0041, Plabr_1030.
Step 3: 3-Dehydroquinate => 3-Dehydroshikimate. 3-Dehydroquinate <=> 3-Dehydroshikimate + H2O (R03084, EC 4.2.1.10). Catalysed by 3-dehydroquinate dehydratase / shikimate dehydrogenase: 3-dehydroquinate dehydratase (Plabr_3505), Plabr_3667.
Step 4: 3-Dehydroshikimate => Shikimate. Shikimate + NADP+ <=> 3-Dehydroshikimate + NADPH + H+ (R02413, EC 1.1.1.25). Catalysed by 3-dehydroquinate dehydratase / shikimate dehydrogenase: 3-dehydroquinate dehydratase, Plabr_3667.
Step 5: Shikimate => Shikimate 3-phosphate. ATP + Shikimate <=> ADP + Shikimate 3-phosphate (R02412, EC 2.7.1.71). Catalysed by shikimate kinase: Plabr_0469, Plabr_3506.
Step 6: Shikimate 3-phosphate => 5-O-(1-Carboxyvinyl)-3-phosphoshikimate. Phosphoenolpyruvate + Shikimate 3-phosphate <=> Orthophosphate + 5-O-(1-Carboxyvinyl)-3-phosphoshikimate (R03460, EC 2.5.1.19). Catalysed by 3-phosphoshikimate 1-carboxyvinyltransferase: Plabr_2356.
Step 7: 5-O-(1-Carboxyvinyl)-3-phosphoshikimate => Chorismate. 5-O-(1-Carboxyvinyl)-3-phosphoshikimate <=> Chorismate + Orthophosphate (R01714, EC 4.2.3.5). Catalysed by chorismate synthase: Plabr_3955.

[Tryptophan biosynthesis, chorismate => tryptophan (module M00023, complete in this genome)]
Step 1: Chorismate => Anthranilate. Chorismate + Ammonia <=> Anthranilate + Pyruvate + H2O (R00985, EC 4.1.3.27). Catalysed by anthranilate synthase component I: Plabr_3420; anthranilate synthase component II: Plabr_0457. Alternatively: Chorismate + L-Glutamine <=> Anthranilate + Pyruvate + L-Glutamate (R00986, EC 4.1.3.27). Catalysed by anthranilate synthase component I: Plabr_3420; anthranilate synthase component II: Plabr_0457.
Step 2: Anthranilate => N-(5-Phospho-D-ribosyl)anthranilate. N-(5-Phospho-D-ribosyl)anthranilate + Diphosphate <=> Anthranilate + 5-Phospho-alpha-D-ribose 1-diphosphate (R01073, EC 2.4.2.18). Catalysed by anthranilate phosphoribosyltransferase: Plabr_4024.
Step 3: N-(5-Phospho-D-ribosyl)anthranilate <=> 1-(2-Carboxyphenylamino)-1-deoxy-D-ribulose 5-phosphate (R03509, EC 5.3.1.24). Catalysed by phosphoribosylanthranilate isomerase: Plabr_4029.
Step 4: 1-(2-Carboxyphenylamino)-1-deoxy-D-ribulose 5-phosphate => Indoleglycerol phosphate. 1-(2-Carboxyphenylamino)-1-deoxy-D-ribulose 5-phosphate <=> Indoleglycerol phosphate + CO2 + H2O (R03508, EC 4.1.1.48). Catalysed by indole-3-glycerol phosphate synthase: Plabr_0638.
Step 5: Indoleglycerol phosphate => L-Tryptophan. L-Serine + Indoleglycerol phosphate <=> L-Tryptophan + D-Glyceraldehyde 3-phosphate + H2O (R02722, EC 4.2.1.20). Catalysed by tryptophan synthase alpha chain: Plabr_1902; tryptophan synthase beta chain: Plabr_1903.

[Ornithine biosynthesis, glutamate => ornithine (module M00028, complete in this genome)]
Step 1: L-Glutamate => N-Acetyl-L-glutamate. Acetyl-CoA + L-Glutamate <=> CoA + N-Acetyl-L-glutamate (R00259, EC 2.3.1.1). Catalysed by amino-acid N-acetyltransferase: Plabr_0884; glutamate N-acetyltransferase / amino-acid N-acetyltransferase: Plabr_2601.
Step 2: N-Acetyl-L-glutamate => N-Acetyl-L-glutamate 5-phosphate. ATP + N-Acetyl-L-glutamate <=> ADP + N-Acetyl-L-glutamate 5-phosphate (R02649, EC 2.7.2.8). Catalysed by acetylglutamate kinase: Plabr_1396.
Step 3: N-Acetyl-L-glutamate 5-phosphate => N-Acetyl-L-glutamate 5-semialdehyde. N-Acetyl-L-glutamate 5-semialdehyde + Orthophosphate + NADP+ <=> N-Acetyl-L-glutamate 5-phosphate + NADPH + H+ (R03443, EC 1.2.1.38). Catalysed by N-acetyl-gamma-glutamyl-phosphate reductase: Plabr_2870.
Step 4: N-Acetyl-L-glutamate 5-semialdehyde => N-Acetylornithine. N-Acetylornithine + 2-Oxoglutarate <=> N-Acetyl-L-glutamate 5-semialdehyde + L-Glutamate (R02283, EC 2.6.1.11). Catalysed by acetylornithine/N-succinyldiaminopimelate aminotransferase: Plabr_1397.
Step 5: N-Acetylornithine => L-Ornithine. N-Acetylornithine + H2O <=> Acetate + L-Ornithine (R00669, EC 3.5.1.16). Catalysed by acetylornithine deacetylase: Plabr_2114. Alternatively: N-Acetylornithine + L-Glutamate <=> L-Ornithine + N-Acetyl-L-glutamate (R02282, EC 2.3.1.35). Catalysed by glutamate N-acetyltransferase / amino-acid N-acetyltransferase: Plabr_2601.

[Glycolysis, core module involving three-carbon compounds (module M00002, complete in this genome)]
Step 1: Glycerone phosphate <=> D-Glyceraldehyde 3-phosphate. D-Glyceraldehyde 3-phosphate <=> Glycerone phosphate (R01015, EC 5.3.1.1). Catalysed by triosephosphate isomerase (TIM): Plabr_4356.
Step 2: D-Glyceraldehyde 3-phosphate <=> 3-Phospho-D-glyceroyl phosphate. D-Glyceraldehyde 3-phosphate + Orthophosphate + NAD+ <=> 3-Phospho-D-glyceroyl phosphate + NADH + H+ (R01061, EC 1.2.1.12). Catalysed by glyceraldehyde 3-phosphate dehydrogenase (phosphorylating): Plabr_1782.
Step 3: 3-Phospho-D-glyceroyl phosphate <=> 3-Phospho-D-glycerate. ATP + 3-Phospho-D-glycerate <=> ADP + 3-Phospho-D-glyceroyl phosphate (R01512, EC 2.7.2.3). Catalysed by phosphoglycerate kinase: Plabr_0759.
Step 4: 3-Phospho-D-glycerate <=> 2-Phospho-D-glycerate. 2-Phospho-D-glycerate <=> 3-Phospho-D-glycerate (R01518, EC 5.4.2.12). Catalysed by 2,3-bisphosphoglycerate-independent phosphoglycerate mutase: Plabr_0071, Plabr_1448.
Step 5: 2-Phospho-D-glycerate <=> Phosphoenolpyruvate. 2-Phospho-D-glycerate <=> Phosphoenolpyruvate + H2O (R00658, EC 4.2.1.11). Catalysed by enolase 1/2/3: Plabr_0609.
Step 6: Phosphoenolpyruvate => Pyruvate. ATP + Pyruvate <=> ADP + Phosphoenolpyruvate (R00200, EC 2.7.1.40). Catalysed by pyruvate kinase: Plabr_0461.

[Pentose phosphate pathway, non-oxidative phase, fructose-6P => ribose-5P (module M00007, complete in this genome)]
Step 1: D-Fructose 6-phosphate + D-Glyceraldehyde 3-phosphate <=> D-Erythrose 4-phosphate + D-Xylulose 5-phosphate (R01067, EC 2.2.1.1). Catalysed by transketolase: Plabr_3825.
Step 2: D-Erythrose 4-phosphate + D-Fructose 6-phosphate <=> Sedoheptulose 7-phosphate + D-Glyceraldehyde 3-phosphate. Sedoheptulose 7-phosphate + D-Glyceraldehyde 3-phosphate <=> D-Erythrose 4-phosphate + D-Fructose 6-phosphate (R08575, EC 2.2.1.2). Catalysed by transaldolase: Plabr_1535.
Step 3: Sedoheptulose 7-phosphate + D-Glyceraldehyde 3-phosphate <=> D-Ribose 5-phosphate + D-Xylulose 5-phosphate (R01641, EC 2.2.1.1). Catalysed by transketolase: Plabr_3825.
Step 4: D-Xylulose 5-phosphate <=> D-Ribulose 5-phosphate. D-Ribulose 5-phosphate <=> D-Xylulose 5-phosphate (R01529, EC 5.1.3.1). Catalysed by ribulose-phosphate 3-epimerase: Plabr_2415.
Step 5: D-Ribulose 5-phosphate <=> D-Ribose 5-phosphate. D-Ribose 5-phosphate <=> D-Ribulose 5-phosphate (R01056, EC 5.3.1.6). Catalysed by ribose 5-phosphate isomerase B: Plabr_0371, Plabr_1998.

[Citrate cycle, first carbon oxidation, oxaloacetate => 2-oxoglutarate (module M00010, complete in this genome)]
Step 1: Oxaloacetate + Acetyl-CoA => Citrate. Citrate + CoA <=> Acetyl-CoA + H2O + Oxaloacetate (R00351, EC 2.3.3.1). Catalysed by citrate synthase: Plabr_0306.
Step 2: Citrate => Isocitrate. Citrate <=> cis-Aconitate + H2O (R01325, EC 4.2.1.3). Catalysed by aconitate hydratase: Plabr_1968. Then: Isocitrate <=> cis-Aconitate + H2O (R01900, EC 4.2.1.3). Catalysed by aconitate hydratase: Plabr_1968. Alternatively: Citrate <=> Isocitrate (R01324, EC 4.2.1.3). Catalysed by aconitate hydratase: Plabr_1968.
Step 3: Isocitrate => 2-Oxoglutarate. Isocitrate + NAD+ <=> 2-Oxoglutarate + CO2 + NADH + H+ (R00709, EC 1.1.1.41). Catalysed by isocitrate dehydrogenase (NAD+): Plabr_2312.

[Proline biosynthesis, glutamate => proline (module M00015, complete in this genome)]
Step 1: L-Glutamate => L-Glutamyl 5-phosphate. ATP + L-Glutamate <=> ADP + L-Glutamyl 5-phosphate (R00239, EC 2.7.2.11). Catalysed by glutamate 5-kinase: Plabr_4383.
Step 2: L-Glutamyl 5-phosphate => L-Glutamate 5-semialdehyde. L-Glutamate 5-semialdehyde + Orthophosphate + NADP+ <=> L-Glutamyl 5-phosphate + NADPH + H+ (R03313, EC 1.2.1.41). Catalysed by glutamate-5-semialdehyde dehydrogenase: Plabr_2521.
Step 3: L-Glutamate 5-semialdehyde => (S)-1-Pyrroline-5-carboxylate. L-Glutamate 5-semialdehyde <=> (S)-1-Pyrroline-5-carboxylate + H2O (R03314). Non-enzymatic.
Step 4: (S)-1-Pyrroline-5-carboxylate => L-Proline. L-Proline + NADP+ <=> (S)-1-Pyrroline-5-carboxylate + NADPH + H+ (R01251, EC 1.5.1.2). Catalysed by pyrroline-5-carboxylate reductase: Plabr_0014.

[Arginine biosynthesis, ornithine => arginine (module M00844, complete in this genome)]
Step 1: Carbamoyl phosphate + L-Ornithine => L-Citrulline. Carbamoyl phosphate + L-Ornithine <=> Orthophosphate + L-Citrulline (R01398, EC 2.1.3.3). Catalysed by ornithine carbamoyltransferase: Plabr_1398.
Step 2: L-Citrulline + L-Aspartate => N-(L-Arginino)succinate. ATP + L-Citrulline + L-Aspartate <=> AMP + Diphosphate + N-(L-Arginino)succinate (R01954, EC 6.3.4.5). Catalysed by argininosuccinate synthase: Plabr_4483.
Step 3: N-(L-Arginino)succinate => L-Arginine + Fumarate. N-(L-Arginino)succinate <=> Fumarate + L-Arginine (R01086, EC 4.3.2.1). Catalysed by argininosuccinate lyase: Plabr_1340.

[Cysteine biosynthesis, serine => cysteine (module M00021, complete in this genome)]
Step 1: L-Serine => O-Acetyl-L-serine. L-Serine + Acetyl-CoA <=> O-Acetyl-L-serine + CoA (R00586, EC 2.3.1.30). Catalysed by serine O-acetyltransferase: Plabr_1290.
Step 2: O-Acetyl-L-serine + Hydrogen sulfide => L-Cysteine. O-Acetyl-L-serine + Hydrogen sulfide <=> L-Cysteine + Acetate (R00897, EC 2.5.1.47). Catalysed by cysteine synthase: Plabr_4780.

[Histidine biosynthesis, PRPP => histidine (module M00026, partly present)]
Step 1: 5-Phospho-alpha-D-ribose 1-diphosphate => 1-(5-Phospho-D-ribosyl)-ATP. 1-(5-Phospho-D-ribosyl)-ATP + Diphosphate <=> ATP + 5-Phospho-alpha-D-ribose 1-diphosphate (R01071, EC 2.4.2.17). Catalysed by ATP phosphoribosyltransferase: Plabr_1918.
Step 2: 1-(5-Phospho-D-ribosyl)-ATP => Phosphoribosyl-AMP. Reaction R04035. No gene is listed for this step.
Step 3: Phosphoribosyl-AMP => 5-(5-Phospho-D-ribosylaminoformimino)-1-(5-phosphoribosyl)-imidazole-4-carboxamide. Phosphoribosyl-AMP + H2O <=> 5-(5-Phospho-D-ribosylaminoformimino)-1-(5-phosphoribosyl)-imidazole-4-carboxamide (R04037, EC 3.5.4.19). Catalysed by phosphoribosyl-AMP cyclohydrolase: Plabr_0159.
Step 4: 5-(5-Phospho-D-ribosylaminoformimino)-1-(5-phosphoribosyl)-imidazole-4-carboxamide <=> N-(5'-Phospho-D-1'-ribulosylformimino)-5-amino-1-(5''-phospho-D-ribosyl)-4-imidazolecarboxamide (R04640, EC 5.3.1.16). Catalysed by phosphoribosylformimino-5-aminoimidazole carboxamide ribotide isomerase: Plabr_0443, Plabr_3509.
Step 5: N-(5'-Phospho-D-1'-ribulosylformimino)-5-amino-1-(5''-phospho-D-ribosyl)-4-imidazolecarboxamide => D-erythro-1-(Imidazol-4-yl)glycerol 3-phosphate. N-(5'-Phospho-D-1'-ribulosylformimino)-5-amino-1-(5''-phospho-D-ribosyl)-4-imidazolecarboxamide + L-Glutamine <=> D-erythro-1-(Imidazol-4-yl)glycerol 3-phosphate + 1-(5'-Phosphoribosyl)-5-amino-4-imidazolecarboxamide + L-Glutamate (R04558, EC 4.3.2.10). Catalysed by imidazole glycerol-phosphate synthase subunit HisF: Plabr_0613; imidazole glycerol-phosphate synthase subunit HisH: Plabr_3508.
Step 6: D-erythro-1-(Imidazol-4-yl)glycerol 3-phosphate => 3-(Imidazol-4-yl)-2-oxopropyl phosphate. D-erythro-1-(Imidazol-4-yl)glycerol 3-phosphate <=> 3-(Imidazol-4-yl)-2-oxopropyl phosphate + H2O (R03457, EC 4.2.1.19). Catalysed by imidazoleglycerol-phosphate dehydratase: Plabr_3377.
Step 7: 3-(Imidazol-4-yl)-2-oxopropyl phosphate => L-Histidinol phosphate. L-Histidinol phosphate + 2-Oxoglutarate <=> 3-(Imidazol-4-yl)-2-oxopropyl phosphate + L-Glutamate (R03243, EC 2.6.1.9). Catalysed by histidinol-phosphate aminotransferase: Plabr_0866.
Step 8: L-Histidinol phosphate => L-Histidinol. L-Histidinol phosphate + H2O <=> L-Histidinol + Orthophosphate (R03013, EC 3.1.3.15). Catalysed by histidinol-phosphatase: Plabr_2257.
Step 9: L-Histidinol => L-Histidinal. L-Histidinol + NAD+ <=> L-Histidinal + NADH + H+ (R03012, EC 1.1.1.23). Catalysed by histidinol dehydrogenase: Plabr_3531.
Step 10: L-Histidinal => L-Histidine. L-Histidinal + H2O + NAD+ <=> L-Histidine + NADH + H+ (R01163, EC 1.1.1.23). Catalysed by histidinol dehydrogenase: Plabr_3531.

[Methionine biosynthesis, aspartate => homoserine => methionine (module M00017, partly present)]
Step 1: L-Aspartate => 4-Phospho-L-aspartate. Reaction R00480 (Plabr_3561), as in step 1 of module M00527.
Step 2: 4-Phospho-L-aspartate => L-Aspartate 4-semialdehyde. Reaction R02291 (Plabr_3483), as in step 2 of module M00527.
Step 3: L-Aspartate 4-semialdehyde => L-Homoserine. L-Homoserine + NAD+ <=> L-Aspartate 4-semialdehyde + NADH + H+ (R01773, EC 1.1.1.3). Catalysed by homoserine dehydrogenase: Plabr_1363. Alternatively: L-Homoserine + NADP+ <=> L-Aspartate 4-semialdehyde + NADPH + H+ (R01775, EC 1.1.1.3). Catalysed by homoserine dehydrogenase: Plabr_1363.
Step 4: L-Homoserine => O-Succinyl-L-homoserine. Succinyl-CoA + L-Homoserine <=> CoA + O-Succinyl-L-homoserine (R01777, EC 2.3.1.46). Catalysed by homoserine O-acetyltransferase/O-succinyltransferase: Plabr_4560.
Step 5: O-Succinyl-L-homoserine => L-Cystathionine. O-Succinyl-L-homoserine + L-Cysteine <=> L-Cystathionine + Succinate (R03260, EC 2.5.1.48). Catalysed by cystathionine gamma-synthase: Plabr_4376.
Step 6: From the product of step 3: L-Homoserine => O-Phospho-L-homoserine. Reaction R01771. No gene is listed for this step.
Step 7: O-Phospho-L-homoserine => L-Cystathionine. Reaction R13363. No gene is listed for this step.
Step 8: L-Cystathionine => L-Homocysteine. Reaction R01286. No gene is listed for this step.
Step 9: L-Homocysteine => L-Methionine. 5-Methyltetrahydrofolate + L-Homocysteine <=> Tetrahydrofolate + L-Methionine (R00946, EC 2.1.1.13). Catalysed by 5-methyltetrahydrofolate--homocysteine methyltransferase: Plabr_2290.

[Phenylalanine biosynthesis, chorismate => phenylpyruvate => phenylalanine (module M00024, partly present)]
Step 1: Chorismate <=> Prephenate (R01715, EC 5.4.99.5). Catalysed by chorismate mutase: Plabr_0334; chorismate mutase / prephenate dehydratase: Plabr_4798.
Step 2: Prephenate => Phenylpyruvate. Prephenate <=> Phenylpyruvate + H2O + CO2 (R01373, EC 4.2.1.51). Catalysed by chorismate mutase / prephenate dehydratase: Plabr_4798.
Step 3: Phenylpyruvate => L-Phenylalanine. L-Phenylalanine + 2-Oxoglutarate <=> Phenylpyruvate + L-Glutamate (R00694, EC 2.6.1.1, 2.6.1.9). Catalysed by aspartate aminotransferase: Plabr_3956; histidinol-phosphate aminotransferase: Plabr_0866.

[Isoleucine biosynthesis, pyruvate => 2-oxobutanoate (module M00535, partly present)]
Step 1: Pyruvate => (R)-2-Methylmalate. Reaction R07399. No gene is listed for this step.
Step 2: (R)-2-Methylmalate => 2-Methylmaleate. (R)-2-Methylmalate <=> 2-Methylmaleate + H2O (R03896, EC 4.2.1.35). Catalysed by 3-isopropylmalate/(R)-2-methylmalate dehydratase large subunit: Plabr_4771; 3-isopropylmalate/(R)-2-methylmalate dehydratase small subunit: Plabr_4770.
Step 3: 2-Methylmaleate => D-erythro-3-Methylmalate. 2-Methylmaleate + H2O <=> D-erythro-3-Methylmalate (R03898, EC 4.2.1.35). Catalysed by 3-isopropylmalate/(R)-2-methylmalate dehydratase large subunit: Plabr_4771; 3-isopropylmalate/(R)-2-methylmalate dehydratase small subunit: Plabr_4770.
Step 4: D-erythro-3-Methylmalate => 2-Oxobutanoate. 2-Oxobutanoate + CO2 + NADH + H+ <=> D-erythro-3-Methylmalate + NAD+ (R00994, EC 1.1.1.85). Catalysed by 3-isopropylmalate dehydrogenase: Plabr_3990.

[Serine biosynthesis, glycerate-3P => serine (module M00020, partly present)]
Step 1: 3-Phospho-D-glycerate <=> 3-Phosphonooxypyruvate. 3-Phospho-D-glycerate + NAD+ <=> 3-Phosphonooxypyruvate + NADH + H+ (R01513, EC 1.1.1.95). Catalysed by D-3-phosphoglycerate dehydrogenase / 2-oxoglutarate reductase: Plabr_0536.
Step 2: 3-Phosphonooxypyruvate <=> O-Phospho-L-serine. O-Phospho-L-serine + 2-Oxoglutarate <=> 3-Phosphonooxypyruvate + L-Glutamate (R04173, EC 2.6.1.52). Catalysed by phosphoserine aminotransferase: Plabr_0485.
Step 3: O-Phospho-L-serine => L-Serine. Reaction R00582. No gene is listed for this step.

[Formaldehyde assimilation, ribulose monophosphate pathway (module M00345, partly present)]
Step 1: D-Ribulose 5-phosphate + Formaldehyde <=> D-arabino-Hex-3-ulose 6-phosphate. Reaction R05338. No gene is listed for this step.
Step 2: D-arabino-Hex-3-ulose 6-phosphate <=> D-Fructose 6-phosphate. Reaction R05339. No gene is listed for this step.
Step 3: D-Fructose 6-phosphate <=> D-Fructose 1,6-bisphosphate. ATP + D-Fructose 6-phosphate <=> ADP + D-Fructose 1,6-bisphosphate (R00756, EC 2.7.1.11). Catalysed by ATP-dependent phosphofructokinase / diphosphate-dependent phosphofructokinase: Plabr_0467, Plabr_2332.
Step 4: D-Fructose 1,6-bisphosphate <=> D-Glyceraldehyde 3-phosphate. D-Fructose 1,6-bisphosphate <=> Glycerone phosphate + D-Glyceraldehyde 3-phosphate (R01068, EC 4.1.2.13). Catalysed by fructose-bisphosphate aldolase, class II: Plabr_0180.

[Further reactions]
- N-Succinyl-2-L-amino-6-oxoheptanedioate => N-Succinyl-LL-2,6-diaminoheptanedioate. N-Succinyl-LL-2,6-diaminoheptanedioate + 2-Oxoglutarate <=> N-Succinyl-2-L-amino-6-oxoheptanedioate + L-Glutamate (R04475, EC 2.6.1.17). Catalysed by acetylornithine/N-succinyldiaminopimelate aminotransferase: Plabr_1397.
- N-Acetyl-L-citrulline => L-Citrulline. N-Acetyl-L-citrulline + H2O <=> Acetate + L-Citrulline (R09107, EC 3.5.1.16). Catalysed by acetylornithine deacetylase: Plabr_2114.
- L-Methionine => S-Adenosyl-L-methionine. Orthophosphate + Diphosphate + S-Adenosyl-L-methionine <=> ATP + L-Methionine + H2O (R00177, EC 2.5.1.6). Catalysed by S-adenosylmethionine synthetase: Plabr_0653.
- S-Adenosyl-L-homocysteine => S-Ribosyl-L-homocysteine. S-Adenosyl-L-homocysteine + H2O <=> S-Ribosyl-L-homocysteine + Adenine (R00194, EC 3.2.2.9). Catalysed by adenosylhomocysteine nucleosidase: Plabr_3973.
- O-Phospho-L-homoserine => L-Threonine. O-Phospho-L-homoserine + H2O <=> L-Threonine + Orthophosphate (R01466, EC 4.2.3.1). Catalysed by threonine synthase: Plabr_2531.
- 3-(4-Hydroxyphenyl)pyruvate => L-Tyrosine. L-Tyrosine + 2-Oxoglutarate <=> 3-(4-Hydroxyphenyl)pyruvate + L-Glutamate (R00734, EC 2.6.1.1, 2.6.1.9). Catalysed by aspartate aminotransferase: Plabr_3956; histidinol-phosphate aminotransferase: Plabr_0866.
- L-Arogenate => L-Phenylalanine. L-Arogenate <=> L-Phenylalanine + H2O + CO2 (R00691, EC 4.2.1.51). Catalysed by chorismate mutase / prephenate dehydratase: Plabr_4798.
- D-Ribose 5-phosphate => 5-Phospho-alpha-D-ribose 1-diphosphate. ATP + D-Ribose 5-phosphate <=> AMP + 5-Phospho-alpha-D-ribose 1-diphosphate (R01049, EC 2.7.6.1). Catalysed by ribose-phosphate pyrophosphokinase: Plabr_4020, Plabr_4511.
- L-Aspartate 4-semialdehyde => L-2,4-Diaminobutanoate. L-Glutamate + L-Aspartate 4-semialdehyde <=> 2-Oxoglutarate + L-2,4-Diaminobutanoate (R06977, EC 2.6.1.76). Catalysed by diaminobutyrate-2-oxoglutarate transaminase: Plabr_3301.
- Pyruvate => Oxaloacetate. ATP + Pyruvate + HCO3- <=> ADP + Orthophosphate + Oxaloacetate (R00344, EC 6.4.1.1). Catalysed by pyruvate carboxylase: Plabr_3574.
- 3-Methyl-2-oxobutanoic acid => alpha-Isopropylmalate. alpha-Isopropylmalate + CoA <=> Acetyl-CoA + 3-Methyl-2-oxobutanoic acid + H2O (R01213, EC 2.3.3.13). Catalysed by 2-isopropylmalate synthase: Plabr_0471, Plabr_2719.
- alpha-Isopropylmalate => (2R,3S)-3-Isopropylmalate. (2R,3S)-3-Isopropylmalate <=> alpha-Isopropylmalate (R10170, EC 4.2.1.33). Catalysed by 3-isopropylmalate/(R)-2-methylmalate dehydratase large subunit: Plabr_4771; 3-isopropylmalate/(R)-2-methylmalate dehydratase small subunit: Plabr_4770.
- (2R,3S)-3-Isopropylmalate => 4-Methyl-2-oxopentanoate. (2R,3S)-3-Isopropylmalate + NAD+ <=> 4-Methyl-2-oxopentanoate + CO2 + NADH + H+ (R10052, EC 1.1.1.85). Catalysed by 3-isopropylmalate dehydrogenase: Plabr_3990.
- L-Aspartate <=> Oxaloacetate. L-Aspartate + 2-Oxoglutarate <=> Oxaloacetate + L-Glutamate (R00355, EC 2.6.1.1). Catalysed by aspartate aminotransferase: Plabr_3956.
- L-Aspartate => L-Asparagine. ATP + L-Aspartate + L-Glutamine + H2O <=> AMP + Diphosphate + L-Asparagine + L-Glutamate (R00578, EC 6.3.5.4). Catalysed by asparagine synthase (glutamine-hydrolysing): Plabr_0368, Plabr_2478, Plabr_2837, Plabr_3058, Plabr_3427.
- L-Glutamate => L-Glutamine. ATP + L-Glutamate + Ammonia <=> ADP + Orthophosphate + L-Glutamine (R00253, EC 6.3.1.2). Catalysed by glutamine synthetase: Plabr_0883, Plabr_1096, Plabr_1581.
- L-Glutamine => L-Glutamate. 2 L-Glutamate + NADP+ <=> L-Glutamine + 2-Oxoglutarate + NADPH + H+ (R00114, EC 1.4.1.13). Catalysed by glutamate synthase (NADPH) large chain: Plabr_0568; glutamate synthase (NADPH) small chain: Plabr_0567.
- L-Threonine <=> Glycine. L-Threonine <=> Glycine + Acetaldehyde (R00751, EC 4.1.2.48). Catalysed by threonine aldolase: Plabr_3537.
- Glycine <=> L-Serine. 5,10-Methylenetetrahydrofolate + Glycine + H2O <=> Tetrahydrofolate + L-Serine (R00945, EC 2.1.2.1). Catalysed by glycine hydroxymethyltransferase: Plabr_2881.
- L-Serine => Pyruvate. L-Serine <=> Pyruvate + Ammonia (R00220, EC 4.3.1.17). Catalysed by L-serine dehydratase: Plabr_1825.
- (S)-1-Pyrroline-5-carboxylate => L-Proline. L-Proline + NAD+ <=> (S)-1-Pyrroline-5-carboxylate + NADH + H+ (R01248, EC 1.5.1.2). Catalysed by pyrroline-5-carboxylate reductase: Plabr_0014.
- O-Phospho-L-serine => L-Cysteine. O-Phospho-L-serine + Hydrogen sulfide <=> L-Cysteine + Orthophosphate (R07274, EC 2.5.1.47). Catalysed by cysteine synthase: Plabr_4780.
- L-Histidinol => L-Histidine. L-Histidinol + 2 NAD+ + H2O <=> L-Histidine + 2 NADH + 2 H+ (R01158, EC 1.1.1.23). Catalysed by histidinol dehydrogenase: Plabr_3531.
- L-Leucine <=> 4-Methyl-2-oxopentanoate. L-Leucine + 2-Oxoglutarate <=> 4-Methyl-2-oxopentanoate + L-Glutamate (R01090, EC 2.6.1.42). Catalysed by branched-chain amino acid aminotransferase: Plabr_2136, Plabr_3516.

[Modules complete in this genome]
- Lysine biosynthesis, DAP aminotransferase pathway, aspartate => lysine (M00527)
- Valine/isoleucine biosynthesis, pyruvate => valine / 2-oxobutanoate => isoleucine (M00019)
- Cysteine biosynthesis, serine => cysteine (M00021)
- Shikimate pathway, phosphoenolpyruvate + erythrose-4P => chorismate (M00022)
- Tryptophan biosynthesis, chorismate => tryptophan (M00023)
- Ornithine biosynthesis, glutamate => ornithine (M00028)
- Ectoine biosynthesis, aspartate => ectoine (M00033)
- Citrate cycle, first carbon oxidation, oxaloacetate => 2-oxoglutarate (M00010)
- Glycolysis, core module involving three-carbon compounds (M00002)
- PRPP biosynthesis, ribose-5P => PRPP (M00005)
- Pentose phosphate pathway, non-oxidative phase, fructose-6P => ribose-5P (M00007)
- Proline biosynthesis, glutamate => proline (M00015)
- Leucine biosynthesis, 2-oxoisovalerate => 2-oxoisocaproate (M00432)
- Arginine biosynthesis, ornithine => arginine (M00844)
